De Novo Triacylglycerol Biosynthesis TG(10:0/8:0/i-21:0) (SMP0031919, PW032818)

Organism: Homo sapiens
Category: Metabolic

Reactions and transport:
1. NADH + Dihydroxyacetone phosphate + Hydrogen Ion => NAD + Glycerol 3-phosphate; catalyst: Glycerol-3-phosphate dehydrogenase [NAD(+)], cytoplasmic (GPD1)
2. Decanoyl-CoA + Glycerol 3-phosphate => Coenzyme A + LPA(10:0/0:0); catalyst: Glycerol-3-phosphate acyltransferase 1, mitochondrial (GPAM)
3. LPA(10:0/0:0) + Octanoyl-CoA => Coenzyme A + PA(10:0/8:0); catalyst: 1-acyl-sn-glycerol-3-phosphate acyltransferase alpha (AGPAT1)
4. Water + PA(10:0/8:0) => DG(10:0/8:0/0:0) + Phosphate; catalyst: Phosphatidate phosphatase LPIN1 (LPIN1)
5. Isoheneicosanoyl-CoA + DG(10:0/8:0/0:0) => Coenzyme A + TG(10:0/8:0/i-21:0); catalyst: Diacylglycerol O-acyltransferase 1 (DGAT1)

Linked pathways:
Glycolysis via Dihydroxyacetone phosphate

Proteins:
Glycerol-3-phosphate acyltransferase 1, mitochondrial (GPAM, Q9HCL2); Glycerol-3-phosphate dehydrogenase [NAD(+)], cytoplasmic (GPD1, P21695); 1-acyl-sn-glycerol-3-phosphate acyltransferase alpha (AGPAT1, Q99943); Diacylglycerol O-acyltransferase 1 (DGAT1, O75907); Phosphatidate phosphatase LPIN1 (LPIN1, Q14693)

Metabolites:
Coenzyme A; DG(10:0/8:0/0:0); Decanoyl-CoA; Dihydroxyacetone phosphate; Glycerol 3-phosphate; Hydrogen Ion; Isoheneicosanoyl-CoA; LPA(10:0/0:0); NAD; NADH; Octanoyl-CoA; PA(10:0/8:0); Phosphate; TG(10:0/8:0/i-21:0); Water

Summary:
A triglyceride (TG, triacylglycerol, TAG, or triacylglyceride) is an ester derived from glycerol and three fatty acids. Triglycerides are the main constituents of body fat in humans and other animals, as well as vegetable fat. They are also present in the blood to enable the bidirectional transference of adipose fat and blood glucose from the liver, and are a major component of human skin oils. (Wikipedia) De novo biosynthesis of triglycerides is also known as the phosphatidic acid pathway, and it is mainly associated with the liver and adipose tissue. All membrane-localized enzymes are coloured dark green in the image. First, dihydroxyacetone phosphate (or glycerone phosphate) from glycolysis is used by the cytosolic enzyme glycerol-3-phosphate dehydrogenase [NAD(+)] to synthesize sn-glycerol 3-phosphate. Second, the mitochondrial outer membrane enzyme glycerol-3-phosphate acyltransferase esterifies an acyl-group to the sn-1 position of sn-glycerol 3-phosphate to form 1-acyl-sn-glycerol 3-phosphate (lysophosphatidic acid or LPA). The next three steps are localized to the endoplasmic reticulum membrane. The enzyme 1-acyl-sn-glycerol-3-phosphate acyltransferase converts LPA into phosphatidic acid (1,2-diacyl-sn-glycerol 3-phosphate) by esterifying an acyl-group to the sn-2 position of the glycerol backbone. Next, magnesium-dependent phosphatidate phosphatase catalyzes the conversion of phosphatidic acid into diacylglycerol. Last, the enzyme diacylglycerol O-acyltransferase synthesizes triacylglycerol from diacylglycerol and a fatty acyl-CoA.

References:
PMID 18238778, PMID 21873652, PMID 16214399, PMID 8944226, PMID 24549054, PMID 7772607, PMID 14702039, PMID 17974005